Methionine and cysteine metabolism in Campylobacter jejuni subsp jejuni 81116
Subsystem of AGORA2 Campylobacter jejuni subsp jejuni 81116, a genome-scale metabolic model of Campylobacter jejuni subsp jejuni 81116, version 2.01. It holds 16 reactions and 18 genes.

reaction | equation | compartment | EC | gene rule | PMID
5MTHCYST: Methyltransferase | 5 Methyltetrahydropteroyltri L glutamate + S-Adenosyl-L-homocysteine + proton <=> S-Adenosyl-L-methionine + Tetrahydropteroyltri L glutamate | cytosol | 2.1.1.- | C8J_RS05915 or WP_002877092.1 | -
AMTH3A3CPT: S-adenosyl-L-methionine:S-adenosyl-L-methionine 3-amino-3-carboxypropyltransferase | 3 S-Adenosyl-L-methionine <=> 3 5-Methylthioadenosine + 4 proton + Nicotianamine | cytosol | - | C8J_RS04395 | -
MCLOR: 3-Mercaptolactate:NAD+ Oxidoreductase | 3-Mercaptolactate + Nicotinamide adenine dinucleotide <=> proton + 3-mercaptopyruvate + Nicotinamide adenine dinucleotide - reduced | cytosol | 1.1.1.27 | C8J_RS05745 or WP_002866181.1 | -
HMR_6515: 3-Mercaptopyruvate:Cyanide Sulfurtransferase | 3-mercaptopyruvate + Sulfite => Pyruvate + thiosulfate(2-) | cytosol | 2.8.1.2 | WP_002866830.1 or C8J_RS08155 | -
CYSS3r: cysteine synthase (Thiosulfate) | O-Acetyl-L-serine + Reduced thioredoxin + thiosulfate(2-) <=> Acetate + L-cysteine + proton + Sulfite + Oxidized thioredoxin | cytosol | 2.5.1.47 | C8J_RS04395 | -
CYSDS: Cysteine Desulfhydrase | L-cysteine + Water => Hydrogen sulfide + Ammonium + Pyruvate | cytosol | 4.4.1.1 | C8J_RS06740 or WP_002866696.1 | -
CYSS: cysteine synthase | O-Acetyl-L-serine + Hydrogen sulfide => Acetate + L-cysteine + proton | cytosol | 2.5.1.47 | 407148.6.856_5.peg | -
METSOXR1r: L-methionine-S-oxide reductase, reversible | L-Methionine Sulfoxide + Reduced thioredoxin <=> Water + L-methionine + Oxidized thioredoxin | cytosol | 1.8.4.13, 1.8.4.14 | C8J_RS03095 | -
METAT: Methionine Adenosyltransferase | ATP + Water + L-methionine => S-Adenosyl-L-methionine + hydrogenphosphate + Diphosphate | cytosol | 2.5.1.6 | C8J_RS05380 | -
MCPST: 3-Mercaptopyruvate Sulfurtransferase | hydrogen cyanide + 3-mercaptopyruvate => proton + Pyruvate + thiocyanate | cytosol | 2.8.1.2 | WP_002866830.1 or C8J_RS08155 | -
RHCCE: S-ribosylhomocysteine cleavage enzyme | S-Ribosyl-L-homocysteine => 4,5-dihydroxy-2,3-pentanedione + L-homocysteine | cytosol | 4.4.1.21 | C8J_RS05900 or WP_002860433.1 | -
CYSTS: Cystathionine Beta-Synthase | L-homocysteine + L-serine => L-cystathionine + Water | cytosol | 4.2.1.22 | 407148.6.856_5.peg | -
CYSTL: cystathionine b-lyase | L-cystathionine + Water => L-homocysteine + Ammonium + Pyruvate | cytosol | 4.4.1.8 | 407148.6.1317_18.peg | -
MTHPTGHM: 5 methyltetrahydropteroyltriglutamate homocysteine S methyltransferase | 5 Methyltetrahydropteroyltri L glutamate + L-homocysteine => L-methionine + Tetrahydropteroyltri L glutamate | cytosol | 2.1.1.14 | 407148.6.1154_18.peg | -
SERATi: Serine acetyltransferase (EC 2.3.1.30) | Acetyl-CoA + L-serine => O-Acetyl-L-serine + Coenzyme A | cytosol | 2.3.1.30 | 407148.6.721_1.peg | -
r0060: L-Serine Ammonia-Lyase Ec:4.3.1.17 | L-serine => Ammonium + Pyruvate | cytosol | 4.3.1.17 | C8J_RS07845 and C8J_RS07845 | -

Genes: C8J_RS05915, WP_002877092.1, C8J_RS04395, C8J_RS06740, WP_002866696.1, 407148.6.856_5.peg, 407148.6.1317_18.peg, WP_002866830.1, C8J_RS08155, C8J_RS05745, WP_002866181.1, C8J_RS05380, C8J_RS03095, 407148.6.1154_18.peg, C8J_RS05900, WP_002860433.1, 407148.6.721_1.peg, C8J_RS07845